A KEGG organism pathway
Organism: Cupriavidus nantongensis (Prokaryotes > Bacteria > Betaproteobacteria > Cupriavidus)
The steps and any description are KEGG's general ones. This genome's genes are matched to them by orthology.

Reaction sequence 1 (genes listed for only part of it):
1. Sulfate => Adenylyl sulfate. ATP + Sulfate <=> Diphosphate + Adenylyl sulfate (R00529, EC 2.7.7.4). Catalysed by sulfate adenylyltransferase subunit 1: A2G96_18715; sulfate adenylyltransferase subunit 2: A2G96_18720.
2. Adenylyl sulfate => 3'-Phosphoadenylyl sulfate. Reaction R00509. No gene is listed for this step.
3. 3'-Phosphoadenylyl sulfate => Sulfite. Thioredoxin + 3'-Phosphoadenylyl sulfate <=> Thioredoxin disulfide + Sulfite + Adenosine 3',5'-bisphosphate (R02021, EC 1.8.4.8). Catalysed by phosphoadenosine phosphosulfate reductase: A2G96_18725.
4. Sulfite => Hydrogen sulfide. Hydrogen sulfide + 3 NADP+ + 3 H2O <=> Sulfite + 3 NADPH + 3 H+ (R00858, EC 1.8.1.2). Catalysed by sulfite reductase (NADPH) flavoprotein alpha-component: A2G96_30740; sulfite reductase (NADPH) hemoprotein beta-component: A2G96_18735.

Further reactions:
* Thiosulfate => Sulfate. Thiosulfate + 5 H2O + 8 Ferricytochrome c <=> 2 Sulfate + 8 Ferrocytochrome c + 10 H+ (R10151). Catalysed by L-cysteine S-thiosulfotransferase: A2G96_00260; L-cysteine S-thiosulfotransferase: A2G96_00255; S-sulfosulfanyl-L-cysteine sulfohydrolase: A2G96_00245; sulfane dehydrogenase subunit SoxC: A2G96_00290, A2G96_29290; sulfur-oxidizing protein SoxY: A2G96_00275, A2G96_24080; sulfur-oxidizing protein SoxZ: A2G96_00270.

Name of this pathway: Sulfur cycle - Cupriavidus nantongensis
KEGG pathway cnan01320
Class: Pathway map

Modules complete in this genome:
* Cysteine biosynthesis, serine => cysteine (M00021)
* Sulfur oxidation, SOX system, thiosulfate => sulfate (M00595)
